One subsystem of Model Exported from COBRA Toolbox (emilpaulitz/PCM), a genome-scale metabolic model of an organism or community that the file does not name: 119 reactions and 8 genes.

1. ABC Acyl Transporter D family member 2, chloroplastic, EC 7.-.-.-
   [FA0705] CoA 16:0 [Palmitoyl-CoA] [outerChloroplastEnvelopeMembrane] -> [FA0705] CoA 16:0 [Palmitoyl-CoA] [cytosol]
   Genes: ATKyr_1_1G49750

2. ABC Acyl Transporter D family member 2, chloroplastic, EC 7.-.-.-
   [FA0705] CoA 18:0 [Stearoyl-CoA] [outerChloroplastEnvelopeMembrane] -> [FA0705] CoA 18:0 [Stearoyl-CoA] [cytosol]
   Genes: ATKyr_1_1G49750

3. ABC Acyl Transporter D family member 2, chloroplastic, EC 7.-.-.-
   [FA0705] CoA 18:1(9Z) [Oleoyl-CoA] [outerChloroplastEnvelopeMembrane] -> [FA0705] CoA 18:1(9Z) [Oleoyl-CoA] [cytosol]
   Genes: ATKyr_1_1G49750

4. fatty acid binding proteins, EC 7.-.-.-
   [FA0705] CoA 18:2(9Z,12Z) [Linoleoyl-CoA] [chloroplastMembrane] -> [FA0705] CoA 18:2(9Z,12Z) [Linoleoyl-CoA] [cytosol]
   Genes: ATKyr_1_1G49750

5. fatty acid binding proteins, EC 7.-.-.-
   [FA0705] CoA 18:3(9Z,12Z,15Z) [Linolenoyl-CoA] [chloroplastMembrane] -> [FA0705] CoA 18:3(9Z,12Z,15Z) [Linolenoyl-CoA] [cytosol]
   Genes: ATKyr_1_1G49750

6. protein FATTY ACID EXPORT 1, chloroplastic
   [FA0101] FA 16:0 [chloroplast] -> [FA0101] FA 16:0 [outerChloroplastEnvelopeMembrane]
   Genes: ATKyr_1_3G52310

7. protein FATTY ACID EXPORT 1, chloroplastic
   [FA0101] FA 18:0 [chloroplast] -> [FA0101] FA 18:0 [outerChloroplastEnvelopeMembrane]
   Genes: ATKyr_1_3G52310

8. Protein FATTY ACID EXPORT 1, chloroplastic
   [FA0101] FA 18:1(9Z) [chloroplast] -> [FA0101] FA 18:1(9Z) [outerChloroplastEnvelopeMembrane]
   Genes: ATKyr_1_3G52310

9. transport, Coenzyme-A
   CoA [cytosol] -> CoA [chloroplast]

10. transport, Coenzyme-A (reversible)
   CoA [chloroplast] -> CoA [cytosol]

11. Fum exporter
   Fumarate [chloroplast] -> Fumarate [cytosol]

12. G6P exporter
   Orthophosphate [chloroplast] + beta-D-glucose 6-phosphate [cytosol] -> Orthophosphate [cytosol] + beta-D-glucose 6-phosphate [chloroplast]

13. H-Cys exporter
   Homocysteine [chloroplast] -> Homocysteine [cytosol]

14. Lys exporter
   Lysine [chloroplast] -> Lysine [cytosol]

15. NAD transporter
   NAD+ [cytosol] -> NAD+ [chloroplast]

16. NAD transporter (reversible)
   NAD+ [chloroplast] -> NAD+ [cytosol]

17. NO2 transporter
   Nitrite [cytosol] -> Nitrite [chloroplast]

18. Polyol transporter 5
   D-Ribose [cytosol] -> D-Ribose [chloroplast]

19. PRPP exporter
   5-Phosphoribosyl 1-pyrophosphate [chloroplast] -> 5-Phosphoribosyl 1-pyrophosphate [cytosol]

20. Phe exporter
   Phenylalanine [chloroplast] -> Phenylalanine [cytosol]

21. Ser exporter
   Serine [chloroplast] -> Serine [cytosol]

22. transport, PA
   [GP1001] PA(16:0/18:2(9Z,12Z)), eukaryotic [outerChloroplastEnvelopeMembrane] -> [GP1001] PA(16:0/18:2(9Z,12Z)), eukaryotic [chloroplastMembrane]
   Genes: ATKyr_1_1G28410 and ATKyr_1_1G58260 and ATKyr_1_3G29540 and At1g27695 and At3g06960

23. transport, PA
   [GP1001] PA(18:2(9Z,12Z)/18:2(9Z,12Z)) [outerChloroplastEnvelopeMembrane] -> [GP1001] PA(18:2(9Z,12Z)/18:2(9Z,12Z)) [chloroplastMembrane]
   Genes: ATKyr_1_1G28410 and ATKyr_1_1G58260 and ATKyr_1_3G29540 and At1g27695 and At3g06960

24. transport, PA
   [GP1001] PA(18:1(9Z)_18:2(9Z,12Z)) [outerChloroplastEnvelopeMembrane] -> [GP1001] PA(18:1(9Z)_18:2(9Z,12Z)) [chloroplastMembrane]
   Genes: ATKyr_1_1G28410 and ATKyr_1_1G58260 and ATKyr_1_3G29540 and At1g27695 and At3g06960

25. Ammonia transporter
   Ammonia [cytosol] -> Ammonia [chloroplast]

26. 2-Oxoglutaramate transporter
   2-Oxoglutaramate [cytosol] -> 2-Oxoglutaramate [chloroplast]

27. 2-Oxosuccinamate transporter
   2-Oxosuccinamate [cytosol] -> 2-Oxosuccinamate [chloroplast]

28. p-ABA transporter, precursor for THF production
   4-Aminobenzoate; p-ABA [chloroplast] -> 4-Aminobenzoate; p-ABA [cytosol] + THF biosynthesis ex-/import constraint [chloroplast]

29. Tr_THF
   5,6,7,8-Tetrahydrofolate [cytosol] + THF biosynthesis ex-/import constraint [chloroplast] -> 5,6,7,8-Tetrahydrofolate [chloroplast]

30. Tr_THF (reversible)
   5,6,7,8-Tetrahydrofolate [chloroplast] -> 5,6,7,8-Tetrahydrofolate [cytosol] + THF biosynthesis ex-/import constraint [chloroplast]

31. riboflavin transporter
   Riboflavin [chloroplast] -> Riboflavin [cytosol]
   Note: Riboflavin produced in chloroplasts and metabolized in plastid, cytosol, mitochondrion according to Sandoval et al 2008 ( 10.1074/jbc.M803416200 )

32. trans-zeatin riboside transporter, precursor for zeatin/cytokininin production
   trans-Zeatin riboside [chloroplast] -> trans-Zeatin riboside [cytosol]

33. Xanthoxin transporter, precursor for ABA production
   Xanthoxin [chloroplast] -> Xanthoxin [cytosol]

34. t_CLT
   gamma-L-Glutamyl-L-cysteine [chloroplast] -> gamma-L-Glutamyl-L-cysteine [cytosol]

35. t_MEX
   Maltose [chloroplast] -> Maltose [cytosol]

36. t_XPT_E4P
   Orthophosphate [chloroplast] + D-Erythrose 4-phosphate [cytosol] -> Orthophosphate [cytosol] + Erythrose 4-phosphate [chloroplast]

37. t_XPT_R5P
   Orthophosphate [chloroplast] + D-Ribulose 5-phosphate [cytosol] -> Orthophosphate [cytosol] + Ribulose 5-phosphate [chloroplast]

38. t_XPT_X5P
   Orthophosphate [chloroplast] + D-Xylulose 5-phosphate [cytosol] -> Orthophosphate [cytosol] + Xylulose 5-phosphate [chloroplast]

39. t_pGlcT
   Glucose [chloroplast] -> Glucose [cytosol]

40. AC diffusion
   Acetate [cytosol] -> Acetate [chloroplast]

41. AC diffusion (reversible)
   Acetate [chloroplast] -> Acetate [cytosol]

42. Brittle1 protein transporter
   Adenosine 5-monophosphate [chloroplast] -> Adenosine 5-monophosphate [cytosol]

43. NAD transporter (reversible)
   Adenosine 5-monophosphate [cytosol] + NAD+ [chloroplast] -> Adenosine 5-monophosphate [chloroplast] + NAD+ [cytosol]

44. NAD transporter
   Adenosine 5-monophosphate [chloroplast] + NAD+ [cytosol] -> Adenosine 5-monophosphate [cytosol] + NAD+ [chloroplast]

45. Brittle1 protein transporter
   Adenosine 5-diphosphate [chloroplast] -> Adenosine 5-diphosphate [cytosol]

46. NAD transporter (reversible)
   Adenosine 5-diphosphate [cytosol] + NAD+ [chloroplast] -> Adenosine 5-diphosphate [chloroplast] + NAD+ [cytosol]

47. NAD transporter
   Adenosine 5-diphosphate [chloroplast] + NAD+ [cytosol] -> Adenosine 5-diphosphate [cytosol] + NAD+ [chloroplast]

48. t_NTT (reversible)
   Adenosine 5-triphosphate [chloroplast] + Adenosine 5-diphosphate [cytosol] -> Adenosine 5-triphosphate [cytosol] + Adenosine 5-diphosphate [chloroplast]

49. Nucleotide transporter
   Adenosine 5-triphosphate [cytosol] + Adenosine 5-diphosphate [chloroplast] + Orthophosphate [chloroplast] -> Adenosine 5-triphosphate [chloroplast] + Adenosine 5-diphosphate [cytosol] + Orthophosphate [cytosol]

50. Brittle1 protein transporter
   Adenosine 5-triphosphate [chloroplast] -> Adenosine 5-triphosphate [cytosol]

51. Import Pi
   3 H2O, water [cytosol] + 3 Adenosine 5-triphosphate [cytosol] -> 3 Adenosine 5-diphosphate [cytosol] + 2 Orthophosphate [cytosol] + Orthophosphate [chloroplast] + 3 H+, proton [chloroplast]

52. transport, PC (reversible)
   H+, proton [chloroplast] -> H+, proton [cytosol]

53. transport, PC
   H+, proton [cytosol] -> H+, proton [chloroplast]

54. Tr_Pyr_H_hc (reversible)
   Pyruvate [chloroplast] + H+, proton [chloroplast] -> Pyruvate [cytosol] + H+, proton [cytosol]

55. Tr_Pyr_H_hc
   Pyruvate [cytosol] + H+, proton [cytosol] -> Pyruvate [chloroplast] + H+, proton [chloroplast]

56. Tr_Pyr_Mal_hc
   Pyruvate [chloroplast] + Malate [cytosol] -> Pyruvate [cytosol] + Malate [chloroplast]

57. Tr_Pyr_Mal_hc (reversible)
   Pyruvate [cytosol] + Malate [chloroplast] -> Pyruvate [chloroplast] + Malate [cytosol]

58. t_DiT2
   Glutamate [chloroplast] + Malate [cytosol] -> Glutamate [cytosol] + Malate [chloroplast]

59. Glu importer
   Glutamate [cytosol] -> Glutamate [chloroplast]

60. t_DiT1
   alpha-Ketoglutarate, 2-Oxoglutarate [cytosol] + Malate [chloroplast] -> alpha-Ketoglutarate, 2-Oxoglutarate [chloroplast] + Malate [cytosol]

61. t_DiT1b
   Oxaloacetate [cytosol] + Malate [chloroplast] -> Oxaloacetate [chloroplast] + Malate [cytosol]

62. transport, Uracil
   H+, proton [cytosol] + Uracil [cytosol] -> H+, proton [chloroplast] + Uracil [chloroplast]
   Genes: ATKyr_1_5G12410

63. t_NTT
   Adenosine 5-triphosphate [cytosol] + Adenosine 5-diphosphate [chloroplast] -> Adenosine 5-triphosphate [chloroplast] + Adenosine 5-diphosphate [cytosol]

64. transport, CMP
   Cytidine 5-monophosphate [chloroplast] -> Cytidine 5-monophosphate [cytosol]

65. transport, CMP (reversible)
   Cytidine 5-monophosphate [cytosol] -> Cytidine 5-monophosphate [chloroplast]

66. CO2 diffusion
   CO2, carbon dioxide [cytosol] -> CO2, carbon dioxide [chloroplast]

67. CO2 diffusion (reversible)
   CO2, carbon dioxide [chloroplast] -> CO2, carbon dioxide [cytosol]

68. transport, CTP
   Cytidine triphosphate [cytosol] -> Cytidine triphosphate [chloroplast]

69. transport, CTP (reversible)
   Cytidine triphosphate [chloroplast] -> Cytidine triphosphate [cytosol]

70. transport, CAs
   N-Carbamoyl-L-aspartate [chloroplast] -> N-Carbamoyl-L-aspartate [cytosol]

71. transport, CAs (reversible)
   N-Carbamoyl-L-aspartate [cytosol] -> N-Carbamoyl-L-aspartate [chloroplast]

72. transport, dAD
   (R)-N6-dihydrolipoyl-L-lysyl-(protein) [cytosol] -> (R)-N6-dihydrolipoyl-L-lysyl-(protein) [chloroplast]

73. transport, dAD (reversible)
   (R)-N6-dihydrolipoyl-L-lysyl-(protein) [chloroplast] -> (R)-N6-dihydrolipoyl-L-lysyl-(protein) [cytosol]

74. transport, GDP
   Guanosine diphosphate [cytosol] -> Guanosine diphosphate [chloroplast]

75. transport, GDP (reversible)
   Guanosine diphosphate [chloroplast] -> Guanosine diphosphate [cytosol]

76. transport, PC
   [GP0101] PC(16:0/18:2(9Z,12Z)) [cytosol] -> [GP0101] PC(16:0/18:2(9Z,12Z)) [outerChloroplastEnvelopeMembrane]

77. transport, PC (reversible)
   [GP0101] PC(16:0/18:2(9Z,12Z)) [outerChloroplastEnvelopeMembrane] -> [GP0101] PC(16:0/18:2(9Z,12Z)) [cytosol]

78. transport, PC
   [GP0101] PC(18:1(9Z)_18:2(9Z,12Z)) [cytosol] -> [GP0101] PC(18:1(9Z)_18:2(9Z,12Z)) [outerChloroplastEnvelopeMembrane]

79. transport, PC (reversible)
   [GP0101] PC(18:1(9Z)_18:2(9Z,12Z)) [outerChloroplastEnvelopeMembrane] -> [GP0101] PC(18:1(9Z)_18:2(9Z,12Z)) [cytosol]

80. transport, PC
   [GP0101] PC(18:2(9Z,12Z)/18:2(9Z,12Z)) [cytosol] -> [GP0101] PC(18:2(9Z,12Z)/18:2(9Z,12Z)) [outerChloroplastEnvelopeMembrane]

81. transport, PC (reversible)
   [GP0101] PC(18:2(9Z,12Z)/18:2(9Z,12Z)) [outerChloroplastEnvelopeMembrane] -> [GP0101] PC(18:2(9Z,12Z)/18:2(9Z,12Z)) [cytosol]

82. transport, GTP
   Guanosine triphosphate [cytosol] -> Guanosine triphosphate [chloroplast]

83. transport, GTP (reversible)
   Guanosine triphosphate [chloroplast] -> Guanosine triphosphate [cytosol]

84. H2O diffusion
   H2O, water [cytosol] -> H2O, water [chloroplast]

85. H2O diffusion (reversible)
   H2O, water [chloroplast] -> H2O, water [cytosol]

86. H2S diffusion
   Hydrosulfide [cytosol] -> Hydrosulfide [chloroplast]

87. H2S diffusion (reversible)
   Hydrosulfide [chloroplast] -> Hydrosulfide [cytosol]

88. transport, MOB
   3-Methyl-2-oxobutanoate [chloroplast] -> 3-Methyl-2-oxobutanoate [cytosol]

89. transport, MOB (reversible)
   3-Methyl-2-oxobutanoate [cytosol] -> 3-Methyl-2-oxobutanoate [chloroplast]

90. transport, NAR
   Nicotinic acid ribonucleotide [chloroplast] -> Nicotinic acid ribonucleotide [cytosol]

91. transport, NAR (reversible)
   Nicotinic acid ribonucleotide [cytosol] -> Nicotinic acid ribonucleotide [chloroplast]

92. O2 diffusion
   O2, oxygen [cytosol] -> O2, oxygen [chloroplast]

93. O2 diffusion (reversible)
   O2, oxygen [chloroplast] -> O2, oxygen [cytosol]

94. transport, OPDA
   [FA0201] FA 18:4;O [(15Z)-12-Oxophyto-10,15-dienoate] [chloroplastMembrane] -> [FA0201] FA 18:4;O [(15Z)-12-Oxophyto-10,15-dienoate] [cytosol]

95. transport, OPDA (reversible)
   [FA0201] FA 18:4;O [(15Z)-12-Oxophyto-10,15-dienoate] [cytosol] -> [FA0201] FA 18:4;O [(15Z)-12-Oxophyto-10,15-dienoate] [chloroplastMembrane]

96. transport, SA
   Shikimate [chloroplast] -> Shikimate [cytosol]

97. transport, SA (reversible)
   Shikimate [cytosol] -> Shikimate [chloroplast]

98. SO4 diffusion
   Sulfate [cytosol] -> Sulfate [chloroplast]

99. SO4 diffusion (reversible)
   Sulfate [chloroplast] -> Sulfate [cytosol]

100. TP/Pi translocator
   Orthophosphate [cytosol] + 3-Phosphoglycerate [chloroplast] -> Orthophosphate [chloroplast] + 3-Phosphoglycerate [cytosol]

101. TP/Pi translocator (reversible)
   Orthophosphate [chloroplast] + 3-Phosphoglycerate [cytosol] -> Orthophosphate [cytosol] + 3-Phosphoglycerate [chloroplast]

102. t TPT DAP
   Orthophosphate [cytosol] + glycerone phosphate [chloroplast] + 3-Phosphoglycerate [cytosol] -> Orthophosphate [chloroplast] + Dihydroxyacetone phosphate [cytosol] + 3-Phosphoglycerate [chloroplast]

103. TP/Pi translocator (reversible)
   Orthophosphate [chloroplast] + Dihydroxyacetone phosphate [cytosol] -> Orthophosphate [cytosol] + glycerone phosphate [chloroplast]

104. TP/Pi translocator
   Orthophosphate [cytosol] + glycerone phosphate [chloroplast] -> Orthophosphate [chloroplast] + Dihydroxyacetone phosphate [cytosol]

105. t TPT G3P
   Orthophosphate [cytosol] + Glyceraldehyde 3-phosphate [chloroplast] + 3-Phosphoglycerate [cytosol] -> Orthophosphate [chloroplast] + Glyceraldehyde 3-phosphate [cytosol] + 3-Phosphoglycerate [chloroplast]

106. TP/Pi translocator (reversible)
   Orthophosphate [chloroplast] + Glyceraldehyde 3-phosphate [cytosol] -> Orthophosphate [cytosol] + Glyceraldehyde 3-phosphate [chloroplast]

107. TP/Pi translocator
   Orthophosphate [cytosol] + Glyceraldehyde 3-phosphate [chloroplast] -> Orthophosphate [chloroplast] + Glyceraldehyde 3-phosphate [cytosol]

108. adomet / adohcy exchange
   Adenosylhomocysteine [cytosol] + S-Adenosylmethionine [chloroplast] -> Adenosylhomocysteine [chloroplast] + S-Adenosylmethionine [cytosol]
   Note: see doi.org/10.1104/pp.106.086975 , doi.org/10.3389/fpls.2021.643403

109. adomet / adohcy exchange (reversible)
   Adenosylhomocysteine [chloroplast] + S-Adenosylmethionine [cytosol] -> Adenosylhomocysteine [cytosol] + S-Adenosylmethionine [chloroplast]
   Note: see doi.org/10.1104/pp.106.086975 , doi.org/10.3389/fpls.2021.643403

110. transport, beta-GG
   3-beta-D-Galactosyl-sn-glycerol [chloroplast] -> 3-beta-D-Galactosyl-sn-glycerol [cytosol]

111. transport, beta-GG (reversible)
   3-beta-D-Galactosyl-sn-glycerol [cytosol] -> 3-beta-D-Galactosyl-sn-glycerol [chloroplast]

112. transport, tRNA
   tRNA(Glu) [cytosol] -> tRNA(Glu) [chloroplast]

113. transport, tRNA (reversible)
   tRNA(Glu) [chloroplast] -> tRNA(Glu) [cytosol]

114. glycolate transporter
   Glycolate [chloroplast] -> Glycolate [cytosol] + photorespiration exchange constraint [chloroplast]

115. glycolate transporter (reversible)
   Glycolate [cytosol] + photorespiration exchange constraint [chloroplast] -> Glycolate [chloroplast]

116. glycerate transporter (reversible)
   D-glycerate [cytosol] + photorespiration exchange constraint [chloroplast] -> Glycerate [chloroplast]

117. glycerate transporter
   Glycerate [chloroplast] -> D-glycerate [cytosol] + photorespiration exchange constraint [chloroplast]

118. t_PPT
   Orthophosphate [chloroplast] + Phosphoenolpyruvate [cytosol] -> Orthophosphate [cytosol] + Phosphoenolpyruvate [chloroplast]

119. t_PPT (reversible)
   Orthophosphate [cytosol] + Phosphoenolpyruvate [chloroplast] -> Orthophosphate [chloroplast] + Phosphoenolpyruvate [cytosol]

Subsystem: transport